One subsystem of AGORA2 Clostridium acetobutylicum DSM 1731, a genome-scale metabolic model of Clostridium acetobutylicum DSM 1731, version 2.01: 5 reactions and 5 genes.

- Coproporphyrinogen III + 2 proton + O2 → 2 Carbon dioxide + 2 Water + Protoporphyrinogen IX in the cytosol. Coproporphyrinogen Oxidase (O2 Required) (EC 1.3.3.3), encoded by hemW [SMB_RS06655].
- L-Glutamate 1-semialdehyde ⇌ 5-Amino-4-oxopentanoate in the cytosol. glutamate-1-semialdehyde aminotransferase (EC 5.4.3.8), encoded by hemL [SMB_RS00540].
- 2 5-Amino-4-oxopentanoate → 2 Water + proton + Porphobilinogen in the cytosol. Porphobilinogen Synthase (EC 4.2.1.24), encoded by hemB [SMB_RS00545].
- Water + 4 Porphobilinogen → Hydroxymethylbilane + 4 Ammonium in the cytosol. Hydroxymethylbilane Synthase (EC 2.5.1.61, 4.3.1.8), encoded by hemC [SMB_RS00530].
- Hydroxymethylbilane → Water + Uroporphyrinogen III in the cytosol. Uroporphyrinogen-Iii Synthase (EC 4.2.1.75), encoded by cobA [SMB_RS00535].

Genes: hemW, hemL, hemC, hemB, cobA

Subsystem: Heme synthesis